Transport [c, erm] in Saccharomyces cerevisiae S288C
Subsystem of The Consensus Genome-Scale Metabolic Model of Yeast (hongzhonglu/digital_cell_course), a genome-scale metabolic model of Saccharomyces cerevisiae S288C. It holds 72 reactions and 3 genes.

1. laurate transport, cytoplasm-ER membrane (r_3508)
   laurate [cytoplasm] <-> laurate [endoplasmic reticulum membrane]
   MetaNetX MNXR135773

2. myristate transport, cytoplasm-ER membrane (r_3509)
   myristate [cytoplasm] <-> myristate [endoplasmic reticulum membrane]
   MetaNetX MNXR128297

3. palmitate transport, cytoplasm-ER membrane (r_3510)
   palmitate [cytoplasm] <-> palmitate [endoplasmic reticulum membrane]
   MetaNetX MNXR99101

4. palmitoleate transport, cytoplasm-ER membrane (r_3511)
   palmitoleate [cytoplasm] <-> palmitoleate [endoplasmic reticulum membrane]

5. stearate transport, cytoplasm-ER membrane (r_3512)
   stearate [cytoplasm] <-> stearate [endoplasmic reticulum membrane]
   MetaNetX MNXR99109

6. oleate transport, cytoplasm-ER membrane (r_3513)
   oleate [cytoplasm] <-> oleate [endoplasmic reticulum membrane]
   MetaNetX MNXR99110

7. malonyl-CoA transport, cytoplasm-ER membrane (r_3514)
   malonyl-CoA [cytoplasm] <-> malonyl-CoA [endoplasmic reticulum membrane]

8. lauroyl-CoA transport, cytoplasm-ER membrane (r_3515)
   lauroyl-CoA [cytoplasm] <-> lauroyl-CoA [endoplasmic reticulum membrane]

9. myristoyl-CoA transport, cytoplasm-ER membrane (r_3516)
   myristoyl-CoA [cytoplasm] <-> myristoyl-CoA [endoplasmic reticulum membrane]

10. palmitoyl-CoA transport, cytoplasm-ER membrane (r_3517)
   palmitoyl-CoA [cytoplasm] <-> palmitoyl-CoA [endoplasmic reticulum membrane]
   MetaNetX MNXR103046

11. palmitoleoyl-CoA transport, cytoplasm-ER membrane (r_3518)
   palmitoleoyl-CoA(4-) [cytoplasm] <-> palmitoleoyl-CoA(4-) [endoplasmic reticulum membrane]

12. stearoyl-CoA transport, cytoplasm-ER membrane (r_3519)
   stearoyl-CoA [cytoplasm] <-> stearoyl-CoA [endoplasmic reticulum membrane]
   MetaNetX MNXR104598

13. oleoyl-CoA transport, cytoplasm-ER membrane (r_3520)
   oleoyl-CoA [cytoplasm] <-> oleoyl-CoA [endoplasmic reticulum membrane]
   MetaNetX MNXR128426

14. icosanoyl-CoA transport, cytoplasm-ER membrane (r_3521)
   icosanoyl-CoA [cytoplasm] <-> icosanoyl-CoA [endoplasmic reticulum membrane]

15. docosanoyl-CoA transport, cytoplasm-ER membrane (r_3522)
   docosanoyl-CoA [cytoplasm] <-> docosanoyl-CoA [endoplasmic reticulum membrane]

16. tetracosanoyl-CoA transport, cytoplasm-ER membrane (r_3523)
   tetracosanoyl-CoA [cytoplasm] <-> tetracosanoyl-CoA [endoplasmic reticulum membrane]
   MetaNetX MNXR137463

17. hexacosanoyl-CoA transport, cytoplasm-ER membrane (r_3524)
   hexacosanoyl-CoA [cytoplasm] <-> hexacosanoyl-CoA [endoplasmic reticulum membrane]
   MetaNetX MNXR124347

18. H+ transport, cytoplasm-ER membrane (r_3525)
   H+ [cytoplasm] <-> H+ [endoplasmic reticulum membrane]
   MetaNetX MNXR100765

19. H2O transport, cytoplasm-ER membrane (r_3526)
   H2O [cytoplasm] <-> H2O [endoplasmic reticulum membrane]
   Genes: AQY2 or AQY1
   MetaNetX MNXR98641

20. CO2 transport, cytoplasm-ER membrane (r_3527)
   CO2 [cytoplasm] <-> CO2 [endoplasmic reticulum membrane]
   MetaNetX MNXR96810

21. coenzyme A transport, cytoplasm-ER membrane (r_3528)
   CoA [cytoplasm] <-> CoA [endoplasmic reticulum membrane]
   MetaNetX MNXR96815

22. NADPH transport, cytoplasm-ER membrane (r_3529)
   NADPH [cytoplasm] <-> NADPH [endoplasmic reticulum membrane]
   MetaNetX MNXR101894

23. NADP(+) transport, cytoplasm-ER membrane (r_3530)
   NADP(+) [cytoplasm] <-> NADP(+) [endoplasmic reticulum membrane]
   MetaNetX MNXR101896

24. O2 transport, cytoplasm-ER membrane (r_3531)
   oxygen [cytoplasm] <-> oxygen [endoplasmic reticulum membrane]
   MetaNetX MNXR102090

25. NADH transport, cytoplasm-ER membrane (r_3532)
   NADH [cytoplasm] <-> NADH [endoplasmic reticulum membrane]
   MetaNetX MNXR101881

26. NAD transport, cytoplasm-ER membrane (r_3533)
   NAD [cytoplasm] <-> NAD [endoplasmic reticulum membrane]
   MetaNetX MNXR101900

27. glycerol 3-phosphate transport, cytoplasm-ER membrane (r_3534)
   glycerol 3-phosphate [cytoplasm] <-> glycerol 3-phosphate [endoplasmic reticulum membrane]
   MetaNetX MNXR100308

28. dihydroxyacetone phosphate transport, cytoplasm-ER membrane (r_3535)
   dihydroxyacetone phosphate [cytoplasm] <-> dihydroxyacetone phosphate [endoplasmic reticulum membrane]
   MetaNetX MNXR97366

29. diphosphate transport, cytoplasm-ER membrane (r_3536)
   diphosphate [cytoplasm] <-> diphosphate [endoplasmic reticulum membrane]
   MetaNetX MNXR103112

30. phosphate transport, cytoplasm-ER membrane (r_3537)
   phosphate [cytoplasm] <-> phosphate [endoplasmic reticulum membrane]
   MetaNetX MNXR102871

31. CTP transport, cytoplasm-ER membrane (r_3538)
   CTP [cytoplasm] <-> CTP [endoplasmic reticulum membrane]
   MetaNetX MNXR96946

32. CDP transport, cytoplasm-ER membrane (r_3539)
   CDP [cytoplasm] <-> CDP [endoplasmic reticulum membrane]
   MetaNetX MNXR96562

33. CMP transport, cytoplasm-ER membrane (r_3540)
   CMP [cytoplasm] <-> CMP [endoplasmic reticulum membrane]
   MetaNetX MNXR96806

34. CDP-ethanolamine transport, cytoplasm-ER membrane (r_3541)
   CDP-ethanolamine [cytoplasm] <-> CDP-ethanolamine [endoplasmic reticulum membrane]

35. CDP-choline transport, cytoplasm-ER membrane (r_3542)
   CDP-choline [cytoplasm] <-> CDP-choline [endoplasmic reticulum membrane]
   MetaNetX MNXR105436

36. ATP transport, cytoplasm-ER membrane (r_3543)
   ATP [cytoplasm] <-> ATP [endoplasmic reticulum membrane]
   MetaNetX MNXR96140

37. AMP transport, cytoplasm-ER membrane (r_3544)
   AMP [cytoplasm] <-> AMP [endoplasmic reticulum membrane]
   MetaNetX MNXR95830

38. L-serine transport, cytoplasm-ER membrane (r_3545)
   L-serine [cytoplasm] <-> L-serine [endoplasmic reticulum membrane]
   Genes: GAP1
   MetaNetX MNXR104354

39. myo-inositol transport, cytoplasm-ER membrane (r_3546)
   myo-inositol [cytoplasm] <-> myo-inositol [endoplasmic reticulum membrane]
   MetaNetX MNXR100848

40. S-adenosyl-L-methionine transport, cytoplasm-ER membrane (r_3547)
   S-adenosyl-L-methionine [cytoplasm] <-> S-adenosyl-L-methionine [endoplasmic reticulum membrane]
   MetaNetX MNXR95809

41. S-adenosyl-L-homocysteine transport, cytoplasm-ER membrane (r_3548)
   S-adenosyl-L-homocysteine [cytoplasm] <-> S-adenosyl-L-homocysteine [endoplasmic reticulum membrane]
   MetaNetX MNXR95626

42. episterol transport, cytoplasm-ER membrane (r_3549)
   episterol [cytoplasm] <-> episterol [endoplasmic reticulum membrane]
   MetaNetX MNXR97944

43. fecosterol transport, cytoplasm-ER membrane (r_3550)
   fecosterol [cytoplasm] <-> fecosterol [endoplasmic reticulum membrane]
   MetaNetX MNXR99529

44. lanosterol transport, cytoplasm-ER membrane (r_3551)
   lanosterol [cytoplasm] <-> lanosterol [endoplasmic reticulum membrane]
   MetaNetX MNXR101014

45. ergosterol transport, cytoplasm-ER membrane (r_3552)
   ergosterol [cytoplasm] <-> ergosterol [endoplasmic reticulum membrane]
   MetaNetX MNXR97950

46. zymosterol transport, cytoplasm-ER membrane (r_3553)
   zymosterol [cytoplasm] <-> zymosterol [endoplasmic reticulum membrane]
   MetaNetX MNXR105285

47. diglyceride (1-16:0, 2-16:1) transport, cytoplasm-ER membrane (r_3554)
   diglyceride (1-16:0, 2-16:1) [cytoplasm] <-> diglyceride (1-16:0, 2-16:1) [endoplasmic reticulum membrane]

48. diglyceride (1-16:1, 2-16:1) transport, cytoplasm-ER membrane (r_3555)
   diglyceride (1-16:1, 2-16:1) [cytoplasm] <-> diglyceride (1-16:1, 2-16:1) [endoplasmic reticulum membrane]

49. diglyceride (1-18:0, 2-16:1) transport, cytoplasm-ER membrane (r_3556)
   diglyceride (1-18:0, 2-16:1) [cytoplasm] <-> diglyceride (1-18:0, 2-16:1) [endoplasmic reticulum membrane]

50. diglyceride (1-18:1, 2-16:1) transport, cytoplasm-ER membrane (r_3557)
   diglyceride (1-18:1, 2-16:1) [cytoplasm] <-> diglyceride (1-18:1, 2-16:1) [endoplasmic reticulum membrane]

51. diglyceride (1-16:0, 2-18:1) transport, cytoplasm-ER membrane (r_3558)
   diglyceride (1-16:0, 2-18:1) [cytoplasm] <-> diglyceride (1-16:0, 2-18:1) [endoplasmic reticulum membrane]

52. diglyceride (1-16:1, 2-18:1) transport, cytoplasm-ER membrane (r_3559)
   diglyceride (1-16:1, 2-18:1) [cytoplasm] <-> diglyceride (1-16:1, 2-18:1) [endoplasmic reticulum membrane]

53. diglyceride (1-18:0, 2-18:1) transport, cytoplasm-ER membrane (r_3560)
   diglyceride (1-18:0, 2-18:1) [cytoplasm] <-> diglyceride (1-18:0, 2-18:1) [endoplasmic reticulum membrane]

54. diglyceride (1-18:1, 2-18:1) transport, cytoplasm-ER membrane (r_3561)
   diglyceride (1-18:1, 2-18:1) [cytoplasm] <-> diglyceride (1-18:1, 2-18:1) [endoplasmic reticulum membrane]

55. 1-phosphatidyl-1D-myo-inositol (1-16:0, 2-16:1) transport, cytoplasm-ER membrane (r_3562)
   1-phosphatidyl-1D-myo-inositol (1-16:0, 2-16:1) [cytoplasm] <-> 1-phosphatidyl-1D-myo-inositol (1-16:0, 2-16:1) [endoplasmic reticulum membrane]

56. 1-phosphatidyl-1D-myo-inositol (1-16:1, 2-16:1) transport, cytoplasm-ER membrane (r_3563)
   1-phosphatidyl-1D-myo-inositol (1-16:1, 2-16:1) [cytoplasm] <-> 1-phosphatidyl-1D-myo-inositol (1-16:1, 2-16:1) [endoplasmic reticulum membrane]

57. 1-phosphatidyl-1D-myo-inositol (1-18:0, 2-16:1) transport, cytoplasm-ER membrane (r_3564)
   1-phosphatidyl-1D-myo-inositol (1-18:0, 2-16:1) [cytoplasm] <-> 1-phosphatidyl-1D-myo-inositol (1-18:0, 2-16:1) [endoplasmic reticulum membrane]

58. 1-phosphatidyl-1D-myo-inositol (1-18:1, 2-16:1) transport, cytoplasm-ER membrane (r_3565)
   1-phosphatidyl-1D-myo-inositol (1-18:1, 2-16:1) [cytoplasm] <-> 1-phosphatidyl-1D-myo-inositol (1-18:1, 2-16:1) [endoplasmic reticulum membrane]

59. 1-phosphatidyl-1D-myo-inositol (1-16:0, 2-18:1) transport, cytoplasm-ER membrane (r_3566)
   1-phosphatidyl-1D-myo-inositol (1-16:0, 2-18:1) [cytoplasm] <-> 1-phosphatidyl-1D-myo-inositol (1-16:0, 2-18:1) [endoplasmic reticulum membrane]

60. 1-phosphatidyl-1D-myo-inositol (1-16:1, 2-18:1) transport, cytoplasm-ER membrane (r_3567)
   1-phosphatidyl-1D-myo-inositol (1-16:1, 2-18:1) [cytoplasm] <-> 1-phosphatidyl-1D-myo-inositol (1-16:1, 2-18:1) [endoplasmic reticulum membrane]

61. 1-phosphatidyl-1D-myo-inositol (1-18:0, 2-18:1) transport, cytoplasm-ER membrane (r_3568)
   1-phosphatidyl-1D-myo-inositol (1-18:0, 2-18:1) [cytoplasm] <-> 1-phosphatidyl-1D-myo-inositol (1-18:0, 2-18:1) [endoplasmic reticulum membrane]

62. 1-phosphatidyl-1D-myo-inositol (1-18:1, 2-18:1) transport, cytoplasm-ER membrane (r_3569)
   1-phosphatidyl-1D-myo-inositol (1-18:1, 2-18:1) [cytoplasm] <-> 1-phosphatidyl-1D-myo-inositol (1-18:1, 2-18:1) [endoplasmic reticulum membrane]

63. sn-glycero-3-phosphocholine transport, ER membrane-cytoplasm (r_3570)
   sn-glycero-3-phosphocholine [endoplasmic reticulum membrane] <-> sn-glycero-3-phosphocholine [cytoplasm]
   MetaNetX MNXR99874

64. ergosterol ester transport, ER membrane-cytoplasm (r_3973)
   ergosterol ester backbone [endoplasmic reticulum membrane] <-> ergosterol ester backbone [cytoplasm]
   Note: pseudo-reaction part of the SLIMEr formalism (PR #112); units in mg/gDWh

65. phosphatidyl-L-serine transport, ER membrane-cytoplasm (r_3987)
   phosphatidyl-L-serine backbone [endoplasmic reticulum membrane] <-> phosphatidyl-L-serine backbone [cytoplasm]
   MetaNetX MNXR103315
   Note: pseudo-reaction part of the SLIMEr formalism (PR #112); units in mg/gDWh

66. phosphatidylcholine transport, ER membrane-cytoplasm (r_3996)
   phosphatidylcholine backbone [endoplasmic reticulum membrane] <-> phosphatidylcholine backbone [cytoplasm]
   MetaNetX MNXR102406
   Note: pseudo-reaction part of the SLIMEr formalism (PR #112); units in mg/gDWh

67. phosphatidylethanolamine transport, ER membrane-cytoplasm (r_4005)
   phosphatidylethanolamine backbone [endoplasmic reticulum membrane] <-> phosphatidylethanolamine backbone [cytoplasm]
   MetaNetX MNXR102505
   Note: pseudo-reaction part of the SLIMEr formalism (PR #112); units in mg/gDWh

68. triglyceride transport, ER membrane-cytoplasm (r_4038)
   triglyceride backbone [endoplasmic reticulum membrane] <-> triglyceride backbone [cytoplasm]
   MetaNetX MNXR104713
   Note: pseudo-reaction part of the SLIMEr formalism (PR #112); units in mg/gDWh

69. phosphatidate transport (r_4057)
   phosphatidate backbone [endoplasmic reticulum membrane] -> phosphatidate backbone [cytoplasm]
   Note: pseudo-reaction part of the SLIMEr formalism (PR #112); units in mg/gDWh

70. diglyceride transport (r_4058)
   diglyceride backbone [endoplasmic reticulum membrane] -> diglyceride backbone [cytoplasm]
   Note: pseudo-reaction part of the SLIMEr formalism (PR #112); units in mg/gDWh

71. sn-2-acyl-1-lysophosphatidylinositol transport (r_4059)
   sn-2-acyl-1-lysophosphatidylinositol backbone [endoplasmic reticulum membrane] -> sn-2-acyl-1-lysophosphatidylinositol backbone [cytoplasm]
   Note: pseudo-reaction part of the SLIMEr formalism (PR #112); units in mg/gDWh

72. ATP transport (r_4624), EC 2.7.4.6
   ATP [cytoplasm] + ADP [endoplasmic reticulum membrane] <-> ADP [cytoplasm] + ATP [endoplasmic reticulum membrane]
   MetaNetX MNXR96123
   Note: added after Gapfilling (PR #185); rhea:34999; unknown transporter

Genes: AQY2, AQY1, GAP1